model (SysBioInra/RBApy): Brassinosteroid biosynthesis
Organism: Arabidopsis thaliana
16 reactions and 6 genes.

1. DET2 (DE-ETIOLATED 2), EC 1.3.99.-
   Campest-4-en-3-one + NADPH → 5alpha-Campestan-3-one + NADP+  (cytosol)
   Genes: DET2

2. DWF4 (DWARF 4), EC 1.14.13.-
   5alpha-Campestan-3-one + Oxygen_c + NADPH → 22alpha-Hydroxy-5alpha-campestan-3-one + NADP+ + H2O_c  (cytosol)
   Genes: DWF4

3. DWF4 (DWARF 4), EC 1.14.13.-
   6-Oxocampestanol + Oxygen_c + NADPH → Cathasterone + NADP+ + H2O_c  (cytosol)
   Genes: DWF4

4. CPD (CABBAGE 3); oxygen binding, EC 1.14.-.-
   Cathasterone + Oxygen_c + Reduced acceptor → Teasterone + H2O_c + Acceptor  (cytosol)
   Genes: CPD

5. CYP90D1 (CYTOCHROME P450, FAMILY 90, SUBFAMILY D, POLYPEPTIDE 1); oxidoreductase, acting on paired donors, with incorporation or reduction of molecular oxygen, NADH or NADPH as one donor, and incorporation of one atom of oxygen / oxygen binding, EC 1.14.-.-
   Teasterone ⇌ 3-Dehydroteasterone  (cytosol)
   Genes: CYP90D1

6. DWF4 (DWARF 4), EC 1.14.13.-
   Campesterol + Oxygen_c + NADPH → 22alpha-Hydroxy-campesterol + NADP+ + H2O_c  (cytosol)
   Genes: DWF4

7. BR6OX2/CYP85A2 (BRASSINOSTEROID-6-OXIDASE 2); monooxygenase/ oxygen binding, EC 1.14.-.-
   6-Deoxocastasterone + Oxygen_c → 6alpha-Hydroxy-castasterone + H2O_c  (cytosol)
   Genes: BR6OX2 or BR6OX1

8. BR6OX2/CYP85A2 (BRASSINOSTEROID-6-OXIDASE 2); monooxygenase/ oxygen binding, EC 1.14.-.-
   6alpha-Hydroxy-castasterone → Castasterone  (cytosol)
   Genes: BR6OX2 or BR6OX1

9. DWF4 (DWARF 4), EC 1.14.13.-
   Campest-4-en-3-one + Oxygen_c + NADPH → 22alpha-Hydroxy-campest-4-en-3-one + NADP+ + H2O_c  (cytosol)
   Genes: DWF4

10. DET2 (DE-ETIOLATED 2), EC 1.3.99.-
   22alpha-Hydroxy-campest-4-en-3-one + NADPH → 22alpha-Hydroxy-5alpha-campestan-3-one + NADP+  (cytosol)
   Genes: DET2

11. DWF4 (DWARF 4), EC 1.14.13.-
   Campestanol + Oxygen_c + NADPH → 6-Deoxocathasterone + NADP+ + H2O_c  (cytosol)
   Genes: DWF4

12. CPD (CABBAGE 3); oxygen binding, EC 1.14.-.-
   6-Deoxocathasterone + Oxygen_c → 6-Deoxoteasterone + H2O_c  (cytosol)
   Genes: CPD

13. CYP90D1 (CYTOCHROME P450, FAMILY 90, SUBFAMILY D, POLYPEPTIDE 1); oxidoreductase, acting on paired donors, with incorporation or reduction of molecular oxygen, NADH or NADPH as one donor, and incorporation of one atom of oxygen / oxygen binding, EC 1.14.-.-
   6-Deoxoteasterone ⇌ 3-Dehydro-6-deoxoteasterone  (cytosol)
   Genes: CYP90D1

14. BR6OX2/CYP85A2 (BRASSINOSTEROID-6-OXIDASE 2); monooxygenase/ oxygen binding, EC 1.14.-.-
   3-Dehydro-6-deoxoteasterone + Oxygen_c → 3-Dehydroteasterone + H2O_c  (cytosol)
   Genes: BR6OX2 or BR6OX1

15. BR6OX2/CYP85A2 (BRASSINOSTEROID-6-OXIDASE 2); monooxygenase/ oxygen binding, EC 1.14.-.-
   6-Deoxoteasterone + Oxygen_c → Teasterone + H2O_c  (cytosol)
   Genes: BR6OX2 or BR6OX1

16. BR6OX2/CYP85A2 (BRASSINOSTEROID-6-OXIDASE 2); monooxygenase/ oxygen binding, EC 1.14.-.-
   6-Deoxotyphasterol + Oxygen_c → Typhasterol + H2O_c  (cytosol)
   Genes: BR6OX2 or BR6OX1